SRR9275396.asm1 (Gibbons-Lab/2021_microbiome_course_data): Cell Envelope Biosynthesis
Organism: an organism or community that the file does not name
43 reactions and 33 genes.
The model file names no subsystems; reactions are grouped by the subsystem or pathway that their identifiers have in BiGG, VMH, KEGG or MetaCyc, so a group may be only a fragment of its pathway.

- (R)-3-Hydroxyoctanoyl-[acyl-carrier protein] => H2O + Trans-Oct-2-enoyl-[acyl-carrier protein] in the cytosol. 3-hydroxyacyl-[acyl-carrier-protein] dehydratase (n-C8:0) (EC 2.3.1.-, 2.3.1.85, 2.3.1.86, 4.2.1.58, 4.2.1.59, 4.2.1.61), encoded by k141_116_90.
- H+ + NADH + Trans-Oct-2-enoyl-[acyl-carrier protein] => NAD+ + Octanoyl-ACP (n-C8:0ACP) in the cytosol. Enoyl-[acyl-carrier-protein] reductase (NADH) (n-C8:0) (EC 2.3.1.-), encoded by k141_40_60.
- H2O + Octanoyl-ACP (n-C8:0ACP) => Acyl carrier protein + H+ + Octanoate (n-C8:0) in the cytosol. Fatty-acyl-ACP hydrolase (EC 3.1.2.21), no gene assigned.
- Acyl carrier protein + ATP + Tetradecenoate (n-C14:1) => AMP + Diphosphate + Cis-tetradec-7-enoyl-[acyl-carrier protein] (n-C14:1) in the cytosol. Acyl-[acyl-carrier-protein] synthetase  (n-C14:1) (EC 6.2.1.20), encoded by k141_153_126 or k141_153_148 or k141_90_26 or (k141_100_71 and k141_153_126).
- Acyl carrier protein + ATP + Hexadecenoate (n-C16:1) => AMP + Cis-hexadec-9-enoyl-[acyl-carrier protein] (n-C16:1) + Diphosphate in the cytosol. Acyl-[acyl-carrier-protein] synthetase  (n-C16:1), encoded by k141_153_126 or k141_153_148 or k141_90_26 or (k141_100_71 and k141_153_126).
- Acyl carrier protein + ATP + Dodecanoate (n-C12:0) => AMP + Dodecanoyl-ACP (n-C12:0ACP) + Diphosphate in the cytosol. Acyl-[acyl-carrier-protein] synthetase  (n-C12:0) (EC 6.2.1.), encoded by k141_153_126 or k141_153_148 or k141_90_26 or (k141_100_71 and k141_153_126).
- Acyl carrier protein + ATP + Octanoate (n-C8:0) => AMP + Octanoyl-ACP (n-C8:0ACP) + Diphosphate in the cytosol. Acyl-[acyl-carrier-protein] synthetase  (n-C8:0) (EC 6.2.1.), encoded by k141_153_126 or k141_153_148 or k141_90_26 or (k141_100_71 and k141_153_126).
- 2 D-Alanine + ATP <=> ADP + D-Alanyl-D-alanine + H+ + Phosphate in the cytosol. D-alanine-D-alanine ligase (reversible) (EC 6.3.2.4), encoded by k141_103_87.
- D-Alanyl-D-alanine + ATP + UDP-N-acetylmuramoyl-L-alanyl-D-gamma-glutamyl-meso-2,6-diaminopimelate => ADP + H+ + Phosphate + UDP-N-acetylmuramoyl-L-alanyl-D-glutamyl-meso-2,6-diaminopimeloyl-D-alanyl-D-alanine in the cytosol. UDP-N-acetylmuramoyl-L-alanyl-D-glutamyl-meso-2,6-diaminopimeloyl-D-alanyl-D-alanine synthetase (EC 6.3.2.10), encoded by k141_103_54.
- Undecaprenyl phosphate + UDP-N-acetylmuramoyl-L-alanyl-D-glutamyl-meso-2,6-diaminopimeloyl-D-alanyl-D-alanine => Undecaprenyl-diphospho-N-acetylmuramoyl-L-alanyl-D-glutamyl-meso-2,6-diaminopimeloyl-D-alanyl-D-alanine + UMP in the cytosol. Phospho-N-acetylmuramoyl-pentapeptide-transferase (meso-2,6-diaminopimelate) (EC 2.7.8.13), encoded by k141_71_60.
- UDP-N-acetyl-D-glucosamine + Undecaprenyl-diphospho-N-acetylmuramoyl-L-alanyl-D-glutamyl-meso-2,6-diaminopimeloyl-D-alanyl-D-alanine => H+ + Undecaprenyl-diphospho-N-acetylmuramoyl-(N-acetylglucosamine)-L-ala-D-glu-meso-2,6-diaminopimeloyl-D-ala-D-ala + UDP in the cytosol. UDP-N-acetylglucosamine-N-acetylmuramyl-(pentapeptide)pyrophosphoryl-undecaprenol N-acetylglucosamine transferase (EC 2.4.1.227), encoded by k141_71_63.
- ATP [cytosol] + CoA [cytosol] + Decanoate (n-C10:0) [periplasm] + H+ [periplasm] => AMP [cytosol] + Decanoyl-CoA (n-C10:0CoA) [cytosol] + H+ [cytosol] + Diphosphate [cytosol]. Fatty-acid-CoA ligase (decanoate transport via vectoral Co-A coupling), encoded by k141_100_71 or k141_155_10 or k141_49_75 or k141_59_18.
- Decanoyl-CoA (n-C10:0CoA) + H2O => CoA + Decanoate (n-C10:0) + H+ in the cytosol. Fatty-acid-CoA thioesterase (decanoate) (EC 3.1.2.2), no gene assigned.
- ATP [cytosol] + CoA [cytosol] + Dodecanoate (n-C12:0) [periplasm] + H+ [periplasm] => AMP [cytosol] + Dodecanoyl-CoA (n-C12:0CoA) [cytosol] + H+ [cytosol] + Diphosphate [cytosol]. Fatty-acid-CoA ligase (dodecanoate transport via vectoral Co-A coupling), encoded by k141_100_71 or k141_155_10 or k141_49_75 or k141_59_18.
- Dodecanoyl-CoA (n-C12:0CoA) + H2O => CoA + Dodecanoate (n-C12:0) + H+ in the cytosol. Fatty-acid-CoA thioesterase (dodecanoate) (EC 3.1.2.2), no gene assigned.
- ATP [cytosol] + CoA [cytosol] + H+ [periplasm] + Tetradecanoate (n-C14:0) [periplasm] => AMP [cytosol] + H+ [cytosol] + Diphosphate [cytosol] + Tetradecanoyl-CoA (n-C14:0CoA) [cytosol]. Fatty-acid-CoA ligase (tetradecanoate transport via vectoral Co-A coupling), encoded by k141_100_71 or k141_155_10 or k141_49_75 or k141_59_18.
- H2O + Tetradecanoyl-CoA (n-C14:0CoA) => CoA + H+ + Tetradecanoate (n-C14:0) in the cytosol. Fatty-acid-CoA thioesterase (tetradecanoate) (EC 3.1.2.2), no gene assigned.
- ATP [cytosol] + CoA [cytosol] + H+ [periplasm] + Tetradecenoate (n-C14:1) [periplasm] => AMP [cytosol] + H+ [cytosol] + Diphosphate [cytosol] + Tetradecenoyl-CoA (n-C14:1CoA) [cytosol]. Fatty-acid-CoA ligase (tetradecenoate transport via vectoral Co-A coupling), encoded by k141_100_71 or k141_155_10 or k141_49_75 or k141_59_18.
- H2O + Tetradecenoyl-CoA (n-C14:1CoA) => CoA + H+ + Tetradecenoate (n-C14:1) in the cytosol. Fatty-acid-CoA thioesterase (tetradecenoate), no gene assigned.
- ATP [cytosol] + CoA [cytosol] + H+ [periplasm] + Hexadecanoate (n-C16:0) [periplasm] => AMP [cytosol] + H+ [cytosol] + Palmitoyl-CoA (n-C16:0CoA) [cytosol] + Diphosphate [cytosol]. Fatty-acid-CoA ligase (hexadecanoate transport via vectoral Co-A coupling), encoded by k141_100_71 or k141_155_10 or k141_49_75 or k141_59_18.
- H2O + Palmitoyl-CoA (n-C16:0CoA) => CoA + H+ + Hexadecanoate (n-C16:0) in the cytosol. Fatty-acid-CoA thioesterase (hexadecanoate) (EC 3.1.2.2, 3.1.2.22), no gene assigned.
- ATP [cytosol] + CoA [cytosol] + H+ [periplasm] + Hexadecenoate (n-C16:1) [periplasm] => AMP [cytosol] + H+ [cytosol] + Hexadecenoyl-CoA (n-C16:1CoA) [cytosol] + Diphosphate [cytosol]. Fatty-acid-CoA ligase (hexadecenoate transport via vectoral Co-A coupling), encoded by k141_100_71 or k141_155_10 or k141_49_75 or k141_59_18.
- H2O + Hexadecenoyl-CoA (n-C16:1CoA) => CoA + H+ + Hexadecenoate (n-C16:1) in the cytosol. Fatty-acid-CoA thioesterase (hexadecenoate), no gene assigned.
- ATP [cytosol] + CoA [cytosol] + H+ [periplasm] + Octadecanoate (n-C18:0) [periplasm] => AMP [cytosol] + H+ [cytosol] + Diphosphate [cytosol] + Stearoyl-CoA (n-C18:0CoA) [cytosol]. Fatty-acid-CoA ligase (octadecanoate transport via vectoral Co-A coupling), encoded by k141_100_71 or k141_155_10 or k141_49_75 or k141_59_18.
- H2O + Stearoyl-CoA (n-C18:0CoA) => CoA + H+ + Octadecanoate (n-C18:0) in the cytosol. Fatty-acid-CoA thioesterase (octadecanoate) (EC 3.1.2.2), no gene assigned.
- ATP [cytosol] + CoA [cytosol] + H+ [periplasm] + Octadecenoate (n-C18:1) [periplasm] => AMP [cytosol] + H+ [cytosol] + Octadecenoyl-CoA (n-C18:1CoA) [cytosol] + Diphosphate [cytosol]. Fatty-acid-CoA ligase (octadecenoate transport via vectoral Co-A coupling), encoded by k141_100_71 or k141_155_10 or k141_49_75 or k141_59_18.
- ATP [cytosol] + CoA [cytosol] + H+ [periplasm] + Hexanoate (n-C6:0) [periplasm] => AMP [cytosol] + H+ [cytosol] + Hexanoyl-CoA (n-C6:0CoA) [cytosol] + Diphosphate [cytosol]. Fatty-acid-CoA ligase (hexanoate transport via vectoral Co-A coupling), encoded by k141_100_71 or k141_155_10 or k141_49_75 or k141_59_18.
- ATP [cytosol] + CoA [cytosol] + H+ [periplasm] + Octanoate (n-C8:0) [periplasm] => AMP [cytosol] + H+ [cytosol] + Octanoyl-CoA (n-C8:0CoA) [cytosol] + Diphosphate [cytosol]. Fatty-acid-CoA ligase (octanoate transport via vectoral Co-A coupling), encoded by k141_100_71 or k141_155_10 or k141_49_75 or k141_59_18.
- Acetyl-CoA + D-Glucosamine 1-phosphate => N-Acetyl-D-glucosamine 1-phosphate + CoA + H+ in the cytosol. Glucosamine-1-phosphate N-acetyltransferase (EC 2.3.1.157, 2.3.1.4), encoded by k141_100_55 or k141_83_124.
- N-Acetyl-D-glucosamine 1-phosphate + H+ + UTP => Diphosphate + UDP-N-acetyl-D-glucosamine in the cytosol. UDP-N-acetylglucosamine diphosphorylase (EC 2.7.7.23), encoded by k141_100_55 or k141_83_124.
- Phosphoenolpyruvate + UDP-N-acetyl-D-glucosamine => Phosphate + UDP-N-acetyl-3-O-(1-carboxyvinyl)-D-glucosamine in the cytosol. UDP-N-acetylglucosamine 1-carboxyvinyltransferase (EC 2.5.1.7), encoded by k141_60_32.
- H+ + NADPH + UDP-N-acetyl-3-O-(1-carboxyvinyl)-D-glucosamine => NADP+ + UDP-N-acetylmuramate in the cytosol. UDP-N-acetylenolpyruvoylglucosamine reductase (EC 1.3.1.98), encoded by k141_93_143.
- L-Alanine + ATP + UDP-N-acetylmuramate => ADP + H+ + Phosphate + UDP-N-acetylmuramoyl-L-alanine in the cytosol. UDP-N-acetylmuramoyl-L-alanine synthetase (EC 6.3.2.8), encoded by k141_71_61 or k141_71_64.
- ATP + D-Glutamate + UDP-N-acetylmuramoyl-L-alanine => ADP + H+ + Phosphate + UDP-N-acetylmuramoyl-L-alanyl-D-glutamate in the cytosol. UDP-N-acetylmuramoyl-L-alanyl-D-glutamate synthetase (EC 6.3.2.9), encoded by k141_71_61.
- Meso-2,6-Diaminoheptanedioate + ATP + UDP-N-acetylmuramoyl-L-alanyl-D-glutamate => ADP + H+ + Phosphate + UDP-N-acetylmuramoyl-L-alanyl-D-gamma-glutamyl-meso-2,6-diaminopimelate in the cytosol. UDP-N-acetylmuramoyl-L-alanyl-D-glutamyl-meso-2,6-diaminopimelate synthetase (EC 6.3.2.13), encoded by k141_71_59.
- D-Glucose 1-phosphate + H+ + UTP => Diphosphate + UDPglucose in the cytosol. UTP-glucose-1-phosphate uridylyltransferase (irreversible) (EC 2.7.7.64, 2.7.7.9), encoded by k141_124_67 or k141_90_114.
- D-Fructose 6-phosphate + L-Glutamine => D-Glucosamine 6-phosphate + L-Glutamate in the cytosol. Glutamine-fructose-6-phosphate transaminase (EC 2.6.1.16), encoded by k141_90_164.
- D-Glucosamine 1-phosphate <=> D-Glucosamine 6-phosphate in the cytosol. Phosphoglucosamine mutase (EC 5.4.2.10), encoded by k141_110_32 or k141_114_13.
- D-Glutamate <=> L-Glutamate in the cytosol. Glutamate racemase (EC 5.1.1.3), encoded by k141_153_275.
- GDP + H+ + D-Mannose 1-phosphate => GDP-D-mannose + Phosphate in the cytosol. Mannose-1-phosphate guanylyltransferase (GDP) (EC 2.7.7.22), encoded by k141_18_63 or k141_21_83 or k141_56_17 or k141_90_112.
- H2O + 1D-myo-Inositol 1-phosphate => Myo-Inositol + Phosphate in the cytosol. Myo-inositol 1-phosphatase (EC 3.1.3.25), encoded by k141_29_94 or k141_46_26.
- H2O + Undecaprenyl diphosphate => H+ + Phosphate + Undecaprenyl phosphate in the cytosol. Undecaprenyl-diphosphatase, encoded by k141_153_5.
- H2O + Undecaprenyl diphosphate => H+ + Phosphate + Undecaprenyl phosphate in the extracellular space. Undecaprenyl-diphosphatase (periplasm), encoded by k141_153_5.

Genes: k141_116_90, k141_153_126, k141_153_148, k141_90_26, k141_100_71, k141_103_87, k141_40_60, k141_155_10, k141_49_75, k141_59_18, k141_100_55, k141_83_124, k141_124_67, k141_90_114, k141_90_164, k141_153_275, k141_18_63, k141_21_83, k141_56_17, k141_90_112, k141_29_94, k141_46_26, k141_71_60, k141_110_32, k141_114_13, k141_71_59, k141_60_32, k141_71_63, k141_71_61, k141_71_64, k141_93_143, k141_153_5, k141_103_54